One subsystem of model_1 (rafaefarrukh/BSc_Thesis), a genome-scale metabolic model of an organism or community that the file does not name: 37 reactions and 54 genes.
The model file names no subsystems; reactions are grouped by the subsystem or pathway that their identifiers have in BiGG, VMH, KEGG or MetaCyc, so a group may be only a fragment of its pathway.

1. 4 aminobutyrate reversible transport in via proton symport
   4-Aminobutanoate [extracellular space] + H+ [extracellular space] -> 4-Aminobutanoate [cytosol] + H+ [cytosol]
   Genes: BHNFPM_02244

2. Acetaldehyde reversible transport
   Acetaldehyde [extracellular space] -> Acetaldehyde [cytosol]
   Genes: none (spontaneous)

3. N-acetyl-D-mannosamine transport via PTS
   N-Acetyl-D-mannosamine [extracellular space] + Phosphoenolpyruvate [cytosol] -> N-Acetyl-D-mannosamine 6-phosphate [cytosol] + Pyruvate [cytosol]
   Genes: BHNFPM_01824 or (BHNFPM_01825 and BHNFPM_04304)

4. L alanine reversible transport via proton symport
   L-Alanine [extracellular space] + H+ [extracellular space] -> L-Alanine [cytosol] + H+ [cytosol]
   Genes: BHNFPM_00491 or BHNFPM_01371 or BHNFPM_02357

5. Alanine-Sodium symporter
   L-Alanine [extracellular space] + Sodium [extracellular space] -> L-Alanine [cytosol] + Sodium [cytosol]
   Genes: BHNFPM_01371 or BHNFPM_02357 or BHNFPM_03490

6. L arganine reversible transport via proton symport
   L-Arginine [extracellular space] + H+ [extracellular space] -> L-Arginine [cytosol] + H+ [cytosol]
   Genes: BHNFPM_00730 or BHNFPM_02244

7. L-asparagine transport in via sodium symport
   L-Asparagine [extracellular space] + Sodium [extracellular space] -> L-Asparagine [cytosol] + Sodium [cytosol]
   Genes: BHNFPM_03490

8. Biotin uptake
   Biotin [extracellular space] + H+ [extracellular space] -> Biotin [cytosol] + H+ [cytosol]
   Genes: BHNFPM_03328

9. Benzoate transport (diffusion)
   Benzoate [extracellular space] <-> Benzoate [cytosol]
   Genes: none (spontaneous)

10. CO2 transporter via diffusion
   CO2 [extracellular space] -> CO2 [cytosol]
   Genes: none (spontaneous)

11. Deoxycytidine transport in via proton symport
   Deoxycytidine [extracellular space] + H+ [extracellular space] -> Deoxycytidine [cytosol] + H+ [cytosol]
   Genes: BHNFPM_01784

12. Deoxyribose transport via ABC system
   ATP [cytosol] + Deoxyribose [extracellular space] + H2O [cytosol] -> ADP [cytosol] + Deoxyribose [cytosol] + H+ [cytosol] + Phosphate [cytosol]
   Genes: BHNFPM_00510 and BHNFPM_00511 and BHNFPM_00512 and BHNFPM_00513

13. Iron  II  transport
   Fe2+ [extracellular space] -> Fe2+ [cytosol]
   Genes: BHNFPM_02013 or BHNFPM_03393 or BHNFPM_03774

14. Fructose transport via PEP:Pyr PTS (f6p generating)
   D-Fructose [extracellular space] + Phosphoenolpyruvate [cytosol] -> D-Fructose 6-phosphate [cytosol] + Pyruvate [cytosol]
   Genes: BHNFPM_00380

15. Glyceraldehyde facilitated diffusion
   D-Glyceraldehyde [extracellular space] -> D-Glyceraldehyde [cytosol]
   Genes: BHNFPM_02322

16. Glycerol transport via channel
   Glycerol [cytosol] -> Glycerol [extracellular space]
   Genes: BHNFPM_02322 or BHNFPM_02323

17. Glycine reversible transport via proton symport
   Glycine [extracellular space] + H+ [extracellular space] -> Glycine [cytosol] + H+ [cytosol]
   Genes: BHNFPM_00872 or BHNFPM_01371 or BHNFPM_04405

18. Glycine transport via sodium symport
   Glycine [extracellular space] + Sodium [extracellular space] -> Glycine [cytosol] + Sodium [cytosol]
   Genes: BHNFPM_03490

19. Guanine reversible transport via proton symport
   Guanine [extracellular space] + H+ [extracellular space] -> Guanine [cytosol] + H+ [cytosol]
   Genes: BHNFPM_00412 or BHNFPM_01551 or BHNFPM_02561

20. H2O transport via diffusion
   H2O [extracellular space] -> H2O [cytosol]
   Genes: none (spontaneous)

21. Hypoxanthine reversible transport via proton symport
   H+ [extracellular space] + Hypoxanthine [extracellular space] -> H+ [cytosol] + Hypoxanthine [cytosol]
   Genes: BHNFPM_00412 or BHNFPM_01551 or BHNFPM_02561

22. Potassium reversible transport  via proton symport
   H+ [extracellular space] + Potassium [extracellular space] -> H+ [cytosol] + Potassium [cytosol]
   Genes: BHNFPM_00881 or BHNFPM_01796 or (BHNFPM_01862 and BHNFPM_01796) or (BHNFPM_03753 and BHNFPM_03754)

23. Maltotetraose transport via ABC system, EC 3.6.3
   ATP [cytosol] + H2O [cytosol] + Maltotetraose [extracellular space] -> ADP [cytosol] + H+ [cytosol] + Maltotetraose [cytosol] + Phosphate [cytosol]
   Genes: BHNFPM_04338

24. Maltose transport in via proton symport
   H+ [extracellular space] + Maltose [extracellular space] -> H+ [cytosol] + Maltose [cytosol]
   Genes: BHNFPM_03952

25. D mannose transport in via proton symport
   H+ [extracellular space] + D-Mannose [extracellular space] -> H+ [cytosol] + D-Mannose [cytosol]
   Genes: BHNFPM_03952

26. Nicotinic acid transport
   Nicotinate [extracellular space] <-> Nicotinate [cytosol]
   Genes: BHNFPM_03282

27. Sodium proton antiporter  HNA is 11
   H+ [extracellular space] + Sodium [cytosol] -> H+ [cytosol] + Sodium [extracellular space]
   Genes: BHNFPM_01746 or BHNFPM_01787 or BHNFPM_03060 or BHNFPM_03448 or BHNFPM_03449 or BHNFPM_03450 or BHNFPM_03451 or BHNFPM_03452 or BHNFPM_03453 or BHNFPM_03454 or BHNFPM_03613

28. Ammonia reversible transport
   Ammonium [extracellular space] -> Ammonium [cytosol]
   Genes: BHNFPM_01689

29. NMN permease
   NMN [extracellular space] -> NMN [cytosol]
   Genes: BHNFPM_03993

30. Phenylacetaldehyde transport  extracellular
   Phenylacetaldehyde [cytosol] <-> Phenylacetaldehyde [extracellular space]

31. Heme transport
   Protoheme [extracellular space] <-> Protoheme [cytosol]
   Genes: BHNFPM_00876

32. Phosphate reversible transport via symport
   H+ [extracellular space] + Phosphate [extracellular space] -> H+ [cytosol] + Phosphate [cytosol]
   Genes: BHNFPM_01343

33. L proline reversible transport via proton symport
   H+ [extracellular space] + L-Proline [extracellular space] -> H+ [cytosol] + L-Proline [cytosol]
   Genes: BHNFPM_01038 or BHNFPM_01596 or BHNFPM_02244 or BHNFPM_03888

34. Na+/Proline-L symporter
   Sodium [extracellular space] + L-Proline [extracellular space] -> Sodium [cytosol] + L-Proline [cytosol]
   Genes: BHNFPM_01596

35. Spermidine transport in via proton antiport
   H+ [extracellular space] + Spermidine [cytosol] -> H+ [cytosol] + Spermidine [extracellular space]
   Genes: BHNFPM_02245 or BHNFPM_03769

36. Sucrose transport in via proton symport
   H+ [extracellular space] + Sucrose [extracellular space] -> H+ [cytosol] + Sucrose [cytosol]
   Genes: BHNFPM_03952

37. Uridine transport in via proton symport
   H+ [extracellular space] + Uridine [extracellular space] -> H+ [cytosol] + Uridine [cytosol]
   Genes: BHNFPM_01784

Subsystem: Transport, extracellular